AGORA2 Enterococcus faecium UAA1024: Thiamine metabolism
Organism: Enterococcus faecium UAA1024
5 reactions and 6 genes.

1. hydroxymethylpyrimidine kinase (ATP) (HMPK1), EC 2.7.1.49
   4-Amino-5-hydroxymethyl-2-methylpyrimidine + ATP => 4-Amino-2-methyl-5-phosphomethylpyrimidine + ADP + H+  (cytosol)
   Genes: U9W_RS09755
   MetaNetX MNXR2985

2. phosphomethylpyrimidine kinase (PMPK), EC 2.7.4.7
   4-Amino-2-methyl-5-phosphomethylpyrimidine + ATP => 2-Methyl-4-amino-5-hydroxymethylpyrimidine diphosphate + ADP  (cytosol)
   Genes: 1158550.3.1135_18.peg
   MetaNetX MNXR69768

3. tRNA uracil 4-sulfurtransferase (THII)
   Adenylyl-[ThiS protein] + S-sulfanylcysteine-[IscS protein] + NADPH <=> AMP + HS-[IscS protein] + NADP+ + Thiocarboxy-[ThiS protein]  (cytosol)
   Genes: 1158550.3.2752_15.peg

4. thiazole phosphate synthesis (THZPSN)
   ATP + L-cysteine + 1-deoxy-D-xylulose 5-phosphate + L-tyrosine => 4-Hydroxy-benzyl alcohol + 4-Methyl-5-(2-phosphoethyl)-thiazole + L-alanine + AMP + CO2 + H2O + H+ + Diphosphate  (cytosol)
   Genes: unknown genes and (U9W_RS13345 or U9W_RS04620)
   MetaNetX MNXR69971

5. Thiamin Pyrophosphokinase (Ec 2.7.6.2) (TMDPK)
   ATP + Thiamin => AMP + H+ + Thiamine diphosphate  (cytosol)
   Genes: U9W_RS04915
   KEGG R00619; MetaNetX MNXR104886